AGORA2 Comamonas testosteroni ATCC 11996: Glyoxylate and dicarboxylate metabolism
Organism: Comamonas testosteroni ATCC 11996
20 reactions and 25 genes.

1. (R)-3-Hydroxybutanoyl-CoA:NADP+ oxidoreductase
   (R)-3-hydroxybutanoyl-CoA(4-) + NADP+ <=> Acetoacetyl-CoA + H+ + NADPH  (cytosol)
   Genes: CTATCC11996_RS08175

2. formamidase, EC 3.5.1.49
   Formamide + H2O => Formate + Ammonium  (cytosol)

3. Formate Dehydrogenase, EC 1.2.1.2
   Formate + NAD+ => CO2 + NADH  (cytosol)
   Genes: (CTATCC11996_RS08855 or CTATCC11996_RS19610 or CTATCC11996_RS19615) or (CTATCC11996_RS19625 or CTATCC11996_RS08845) or (CTATCC11996_RS19620 or CTATCC11996_RS08850) or CTATCC11996_RS04755 or CTATCC11996_RS08835

4. glu-L[c]:ferredoxin oxidoreductase (transaminating), EC 1.4.7.1
   Oxidized ferredoxin + 2 L-glutamate <=> 2-Oxoglutarate + Reduced ferredoxin + L-glutamine  (cytosol)
   Genes: CTATCC11996_RS11225

5. Glyoxylate synthase, reversible, EC 2.3.3.9
   CoA + H+ + L-malate <=> Acetyl-CoA + glyoxylate + H2O  (cytosol)
   Genes: CTATCC11996_RS22540

6. glyoxalate carboligase, EC 4.1.1.47
   2 glyoxylate + H+ => 2-Hydroxy-3-oxopropanoate + CO2  (cytosol)
   Genes: CTATCC11996_RS03750

7. hydroxypyruvate isomerase, EC 5.3.1.22
   3-hydroxypyruvate <=> 2-Hydroxy-3-oxopropanoate  (cytosol)
   Genes: CTATCC11996_RS03755

8. tartronate semialdehyde reductase irreversible
   2-Hydroxy-3-oxopropanoate + H+ + NADH => D-glycerate + NAD+  (cytosol)
   Genes: CTATCC11996_RS03760 or CTATCC11996_RS13035 or CTATCC11996_RS05015

9. (R,R)-tartrate carboxy-lyase (D-glycerate-forming), EC 4.1.1.73
   H+ + L-tartrate <=> CO2 + D-glycerate  (cytosol)
   Genes: CTATCC11996_RS18350 and CTATCC11996_RS18350

10. tartronate semialdehyde reductase, NADP, EC 1.1.1.60
   2-Hydroxy-3-oxopropanoate + H+ + NADPH <=> D-glycerate + NADP+  (cytosol)
   Genes: CTATCC11996_RS13035 or CTATCC11996_RS03760 or CTATCC11996_RS05015

11. Glyoxylate Oxidase
   glyoxylate + H2O + NAD+ => 2 H+ + NADH + oxalate(2-)  (cytosol)
   Genes: CTATCC11996_RS00300 or CTATCC11996_RS02170

12. Glycolate dehydrogenase (NAD), EC 1.1.1.26
   glyoxylate + H+ + NADH => glycolate + NAD+  (cytosol)
   Genes: CTATCC11996_RS13445 and CTATCC11996_RS13445

13. Glycolate oxidase, EC 1.1.3.15
   glycolate + O2 => glyoxylate + Hydrogen peroxide  (cytosol)
   Genes: unknown gene and CTATCC11996_RS04880

14. Glycolate Dehydrogenase (NADP), EC 1.1.1.79
   glyoxylate + H+ + NADPH => glycolate + NADP+  (cytosol)
   Genes: CTATCC11996_RS13445 and CTATCC11996_RS13445

15. Glycolate oxidase, EC 1.1.3.15
   glycolate + Ubiquinone-8 => glyoxylate + Ubiquinol-8  (cytosol)
   Genes: CTATCC11996_RS00285 and CTATCC11996_RS04880 and CTATCC11996_RS00290

16. Glycolate oxidase, EC 1.1.3.15
   glycolate + Menaquinone 8 => glyoxylate + Menaquinol 8  (cytosol)
   Genes: CTATCC11996_RS00290 and CTATCC11996_RS04880 and CTATCC11996_RS00285

17. Glycolate oxidase, EC 1.1.3.15
   2-Demethylmenaquinone 8 + glycolate => 2-Demethylmenaquinol 8 + glyoxylate  (cytosol)
   Genes: CTATCC11996_RS00285 and CTATCC11996_RS04880 and CTATCC11996_RS00290

18. Phosphoglycolate Phosphatase, EC 3.1.3.18
   2-phosphonatoglycolate(3-) + H2O => glycolate + phosphate  (cytosol)
   Genes: CTATCC11996_RS11330

19. tartrate dehydrogenase, EC 1.1.1.93
   NAD+ + L-tartrate <=> H+ + NADH + Oxaloglycolate  (cytosol)
   Genes: CTATCC11996_RS18350 and CTATCC11996_RS18350

20. meso-Tartaric acid:NAD+ oxidoreductase, EC 1.1.1.93
   NAD+ + meso-Tartrate <=> H+ + NADH + Oxaloglycolate  (cytosol)
   Genes: CTATCC11996_RS18350 and CTATCC11996_RS18350

Genes: CTATCC11996_RS08175, CTATCC11996_RS08855, CTATCC11996_RS19610, CTATCC11996_RS19615, CTATCC11996_RS19625, CTATCC11996_RS08845, CTATCC11996_RS19620, CTATCC11996_RS08850, CTATCC11996_RS04755, CTATCC11996_RS08835, CTATCC11996_RS11225, CTATCC11996_RS03750, CTATCC11996_RS00300, CTATCC11996_RS02170, CTATCC11996_RS22540, CTATCC11996_RS13445, CTATCC11996_RS04880, CTATCC11996_RS00285, CTATCC11996_RS00290, CTATCC11996_RS03755, CTATCC11996_RS11330, CTATCC11996_RS18350, CTATCC11996_RS03760, CTATCC11996_RS13035, CTATCC11996_RS05015